Starch and sucrose metabolism - Brucella pinnipedialis 6/566
KEGG pathway bpv00500
Organism: Brucella pinnipedialis 6/566 (Prokaryotes > Bacteria > Alphaproteobacteria > Brucella)
Projected from a reference pathway through KEGG orthologs, so not all of it need apply to this organism.
Class: Metabolism > Carbohydrate metabolism

Reactions
  D-Glucose 1-phosphate => UDP-glucose. UTP + D-Glucose 1-phosphate <=> Diphosphate + UDP-glucose (R00289, EC 2.7.7.9). Catalysed by UTP--glucose-1-phosphate uridylyltransferase: galU (DK65_2388).
  D-Glucose 1-phosphate <=> D-Glucose 6-phosphate (R08639, EC 5.4.2.2). Catalysed by phosphoglucomutase: pgm (DK65_1303).
  D-Glucose 1-phosphate => CDP-glucose. CTP + D-Glucose 1-phosphate <=> Diphosphate + CDP-glucose (R00956, EC 2.7.7.33). Catalysed by glucose-1-phosphate cytidylyltransferase: DK65_3179.
  D-Glucose => D-Glucose 6-phosphate. ATP + D-Glucose <=> ADP + D-Glucose 6-phosphate (R00299, EC 2.7.1.2). Catalysed by glucokinase: glk (DK65_2608).
  D-Glucose 6-phosphate <=> D-Fructose 6-phosphate (R00771, EC 5.3.1.9). Catalysed by glucose-6-phosphate isomerase: DK65_1055.
  D-Fructose => D-Fructose 6-phosphate. ATP + D-Fructose <=> ADP + D-Fructose 6-phosphate (R00760, EC 2.7.1.4). Catalysed by fructokinase: DK65_1249.
